# Cardiolipin Biosynthesis CL(i-14:0/a-17:0/a-13:0/i-12:0) (SMP0061488, PW062440)

Organism: Homo sapiens
Category: Metabolite Pathway / Disease

## Reactions
1. NADH + Dihydroxyacetone phosphate + Hydrogen Ion => NAD + Glycerol 3-phosphate; enzyme: Glycerol-3-phosphate dehydrogenase [NAD(+)], cytoplasmic (GPD1)
2. Isotetradecanoyl-CoA + Glycerol 3-phosphate => Coenzyme A + LPA(i-14:0/0:0); enzyme: Glycerol-3-phosphate acyltransferase 1, mitochondrial (GPAM)
3. LPA(i-14:0/0:0) + Anteisoheptadecanoyl-CoA => Coenzyme A + PA(i-14:0/a-17:0); enzyme: 1-acyl-sn-glycerol-3-phosphate acyltransferase epsilon (AGPAT5)
4. PA(i-14:0/a-17:0) + Cytidine triphosphate => CDP-DG(i-14:0/a-17:0) + Pyrophosphate; enzyme: Phosphatidate cytidylyltransferase 2 (CDS2); EC 2.7.7.41
5. CDP-DG(i-14:0/a-17:0) + Glycerol 3-phosphate => Cytidine monophosphate + PGP(i-14:0/a-17:0); enzyme: CDP-diacylglycerol--glycerol-3-phosphate 3-phosphatidyltransferase, mitochondrial (PGS1); EC 2.7.8.5
6. Water + PGP(i-14:0/a-17:0) => PG(i-14:0/a-17:0) + Phosphate; enzyme: Phosphatidylglycerophosphatase and protein-tyrosine phosphatase 1 (PTPMT1)
7. PG(i-14:0/a-17:0) + CDP-DG(a-13:0/i-12:0) => Cytidine monophosphate + CL(i-14:0/a-17:0/a-13:0/i-12:0); enzyme: Cardiolipin synthase (CRLS1)

## Linked pathways
Glycolysis via Dihydroxyacetone phosphate

## Proteins
Phosphatidate cytidylyltransferase 2 (CDS2, O95674); Cardiolipin synthase (CRLS1, Q9UJA2); CDP-diacylglycerol--glycerol-3-phosphate 3-phosphatidyltransferase, mitochondrial (PGS1, Q32NB8); Glycerol-3-phosphate acyltransferase 1, mitochondrial (GPAM, Q9HCL2); Glycerol-3-phosphate dehydrogenase [NAD(+)], cytoplasmic (GPD1, P21695); Phosphatidylglycerophosphatase and protein-tyrosine phosphatase 1 (PTPMT1, Q8WUK0); 1-acyl-sn-glycerol-3-phosphate acyltransferase epsilon (AGPAT5, Q9NUQ2)

## Metabolites
Anteisoheptadecanoyl-CoA; CDP-DG(a-13:0/i-12:0); CDP-DG(i-14:0/a-17:0); CL(i-14:0/a-17:0/a-13:0/i-12:0); Coenzyme A; Cytidine monophosphate; Cytidine triphosphate; Dihydroxyacetone phosphate; Glycerol 3-phosphate; Hydrogen Ion; Isotetradecanoyl-CoA; LPA(i-14:0/0:0); NAD; NADH; PA(i-14:0/a-17:0); PG(i-14:0/a-17:0); PGP(i-14:0/a-17:0); Phosphate; Pyrophosphate; Water

## Description
Cardiolipin (CL) is an important component of the inner mitochondrial membrane where it constitutes about 20% of the total lipid composition. It is essential for the optimal function of numerous enzymes that are involved in mitochondrial energy metabolism. (Wikipedia) Cardiolipin biosynthesis occurs mainly in the mitochondria, but there also exists an alternative synthesis route for CDP-diacylglycerol that takes place in the endoplasmic reticulum. This second route may supplement this pathway. All membrane-localized enzymes are coloured dark green in the image. First, dihydroxyacetone phosphate (or glycerone phosphate) from glycolysis is used by the cytosolic enzyme glycerol-3-phosphate dehydrogenase [NAD(+)] to synthesize sn-glycerol 3-phosphate. Second, the mitochondrial outer membrane enzyme glycerol-3-phosphate acyltransferase esterifies an acyl-group to the sn-1 position of sn-glycerol 3-phosphate to form 1-acyl-sn-glycerol 3-phosphate (lysophosphatidic acid or LPA). Third, the enzyme 1-acyl-sn-glycerol-3-phosphate acyltransferase converts LPA into phosphatidic acid (PA or 1,2-diacyl-sn-glycerol 3-phosphate) by esterifying an acyl-group to the sn-2 position of the glycerol backbone. PA is then transferred to the inner mitochondrial membrane to continue cardiolipin synthesis. Fourth, magnesium-dependent phosphatidate cytidylyltransferase catalyzes the conversion of PA into CDP-diacylglycerol. Fifth, CDP-diacylglycerol--glycerol-3-phosphate 3-phosphatidyltransferase synthesizes phosphatidylglycerophosphate (PGP). Sixth, phosphatidylglycerophosphatase and protein-tyrosine phosphatase dephosphorylates PGP to form phosphatidylglycerol (PG). Last, cardiolipin synthase catalyzes the synthesis of cardiolipin by transferring a phosphatidyl group from a second CDP-diacylglycerol to PG. It requires a divalent metal cation cofactor. Newly synthesized cardiolipins undergo remodeling, a process carried out by the enzyme tafazzin. A mutated tafazzin gene disrupts this post-synthetic remodeling and causes Barth syndrome (BTHS), an X-linked human disease (PMID: 16973164). BTHS patients seem to lack acyl specificity and consequently, many potential cardiolipin species can exist (PMID: 16226238).

## References
PMID 16678169, PMID 21173190, PMID 22409430, PMID 18238778, PMID 16460752, PMID 24549054, PMID 7772607, PMID 14702039, PMID 17974005